One subsystem of Opitutus_sp_GAS368 (AuReMe/HoloInteract), a genome-scale metabolic model of Opitutus sp. GAS368: 3 reactions and 4 genes.

1. porphobilinogen synthase
   2 5-aminolevulinate → H+ + 2 H2O + porphobilinogen  (cytosol)
   Genes: BLU29_RS00605

2. hydroxymethylbilane synthase
   4 porphobilinogen + H2O → preuroporphyrinogen + 4 ammonium  (cytosol)
   Genes: (BLU29_RS16695) or (BLU29_RS14125)

3. uroporphyrinogen-III synthase
   preuroporphyrinogen → uroporphyrinogen-III + H2O  (cytosol)
   Genes: BLU29_RS16690

Genes: BLU29_RS16695, BLU29_RS14125, BLU29_RS00605, BLU29_RS16690

Subsystem: tetrapyrrole biosynthesis II (from glycine)